RNA degradation in Yarrowia lipolytica
Subsystem of v4.1.2 (Halion1/dFBA-Y.lipo), a genome-scale metabolic model of Yarrowia lipolytica. It holds 3 reactions and 2 genes.

- 2-phospho-D-glyceric acid ⇌ H2O + phosphoenolpyruvate in the cytoplasm. enolase (EC 4.2.1.11), encoded by YALI0F16819g. PMID 7520111. KEGG R00658. Reaction included due to orthology and bidirectional BLAST with S. cerevisiae gene, added by getModelFromHomology
- ATP + D-fructose 6-phosphate → ADP + D-fructose 1,6-bisphosphate + H+ in the cytoplasm. phosphofructokinase (EC 2.7.1.11), encoded by YALI0D16357g and YALI0D16357g. PMID 3007939. KEGG R00756. Reaction included due to bidirectional BLAST with S. cerevisiae gene, added by getModelFromHomology
- ATP + sedoheptulose 7-phosphate → ADP + H+ + sedoheptulose 1,7-bisphosphate in the cytoplasm. phosphofructokinase (s7p) (EC 2.7.1.11), encoded by YALI0D16357g and YALI0D16357g. KEGG R01843. Reaction included due to bidirectional BLAST with S. cerevisiae gene, added by getModelFromHomology